One subsystem of EMBL GEMs Vibrio fluvialis ATCC 33809, a genome-scale metabolic model of Vibrio fluvialis ATCC 33809: 3 reactions and 4 genes.
The model file names no subsystems; reactions are grouped by the subsystem or pathway that their identifiers have in BiGG, VMH, KEGG or MetaCyc, so a group may be only a fragment of its pathway.

1. Glycine C acetyltransferase  irreversible, EC 2.3.1.37
   L-2-Amino-3-oxobutanoate + Coenzyme A -> Acetyl-CoA + Glycine  (cytosol)
   Genes: AL536_RS28515 [WP_020332487_1]

2. L-allo-Threonine Aldolase, EC 4.1.2.5
   L-Allo-threonine -> Acetaldehyde + Glycine  (cytosol)
   Genes: glyA [WP_020328012_1] or ltaE [WP_024374974_1] or AL536_RS23245 [WP_061055336_1]

3. Threonine aldolase, EC 4.1.2.5
   L-Threonine -> Acetaldehyde + Glycine  (cytosol)
   Genes: glyA [WP_020328012_1] or ltaE [WP_024374974_1] or AL536_RS23245 [WP_061055336_1]

Subsystem: Glycine, serine, alanine, and threonine metabolism